Pseudomonas_aeruginosa_W25637_SEED_model (liaochen1988/Source_code_for_Pseudomonas_Metabolomics_Paper): Retinol metabolism
Organism: Pseudomonas aeruginosa
7 reactions and 9 genes.
The model file names no subsystems; reactions are grouped by the subsystem or pathway that their identifiers have in BiGG, VMH, KEGG or MetaCyc, so a group may be only a fragment of its pathway.

reaction | equation | compartment | EC | gene rule | PMID
Palmitoyl-CoA:retinol O-acyltransferase | Palmitoyl-CoA + Retinol <-> CoA + Retinol palmitate | cytosol_0 | 2.3.1.76 | fig|287.6634.peg.981 or fig|287.6634.peg.3413 | -
beta-Carotene:oxygen 15,15'-oxidoreductase (bond-cleaving) | O2 + beta-Carotene <-> 2 Retinal | cytosol_0 | 1.13.11.63, 1.14.99.36 | fig|287.6634.peg.3298 | -
Retinol:NAD+ oxidoreductase | NAD + Retinol <-> NADH + H+ + Retinal | cytosol_0 | 1.1.1.1, 1.1.1.105 | fig|287.6634.peg.4625 or fig|287.6634.peg.6860 or fig|287.6634.peg.6579 or fig|287.6634.peg.4986 or fig|287.6634.peg.3749 | -
retinal:NAD+ oxidoreductase | H2O + NAD + Retinal <-> NADH + 2 H+ + Tretin M | cytosol_0 | 1.2.1.36 | fig|287.6634.peg.931 | -
Acyl-CoA:retinol O-acyltransferase | Retinol + Acyl-CoA <-> CoA + H+ + Retinyl ester | cytosol_0 | 2.3.1.76 | fig|287.6634.peg.981 or fig|287.6634.peg.3413 | -
Palmitoyl-CoA:retinol O-acyltransferase | Palmitoyl-CoA + 11-cis-Retinol <-> CoA + 11-cis-Retinyl palmitate | cytosol_0 | 2.3.1.76 | fig|287.6634.peg.981 or fig|287.6634.peg.3413 | -
retinal:NAD+ oxidoreductase | H2O + NAD + 9-cis-Retinal <-> NADH + 2 H+ + 9-cis-Retinoic acid | cytosol_0 | 1.2.1.36 | fig|287.6634.peg.931 | -

Genes: fig|287.6634.peg.981, fig|287.6634.peg.3413, fig|287.6634.peg.3298, fig|287.6634.peg.4625, fig|287.6634.peg.6860, fig|287.6634.peg.6579, fig|287.6634.peg.4986, fig|287.6634.peg.3749, fig|287.6634.peg.931